L-tryptophan degradation VIII (to tryptophol) in Stanieria cyanosphaera
Subsystem of Stanieria-Cyanosphaera (paromita98/RECONSTRUCTION-OF-GENOME-SCALE-METABOLIC-MODEL), a genome-scale metabolic model of Stanieria cyanosphaera. It holds 6 reactions and 1 gene.

reaction | equation | compartment | EC | gene rule | PMID
rxn00483_c0: L-Tryptophan:2-oxoglutarate aminotransferase | 2-Oxoglutarate + L-Tryptophan <=> L-Glutamate + Indolepyruvate | cytosol | 2.6.1.1, 2.6.1.57, 2.6.1.27 | NC_019748_1_1946043_1944889 | -
rxn01947_c0: 5-Hydroxy-L-tryptophan:2-oxoglutarate aminotransferase | 2-Oxoglutarate + 5-Hydroxy-L-tryptophan <=> L-Glutamate + 5-Hydroxyindolepyruvate | cytosol | 2.6.1.1, 2.6.1.57, 2.6.1.27 | NC_019748_1_1946043_1944889 | -
rxn01002_c0: L-Tryptophan:phenylpyruvate aminotransferase | L-Tryptophan + Phenylpyruvate <=> Indolepyruvate + L-Phenylalanine | cytosol | 2.6.1.28 | - | -
rxn11200_c0: methionine--phenylpyruvate transaminase | L-Phenylalanine + 4-methylthio 2-oxobutyrate <=> L-Methionine + Phenylpyruvate | cytosol | 2.6.1.28 | - | -
rxn01450_c0: 3-(indol-3-yl)pyruvate carboxy-lyase [(2-indol-3-yl)acetaldehyde-forming] | H+ + Indolepyruvate => CO2 + Indoleacetaldehyde | cytosol | 4.1.1.43 | - | -
rxn01938_c0: indole-3-ethanol:NAD+ oxidoreductase | NAD + Tryptophol <=> H+ + NADH + Indoleacetaldehyde | cytosol | 1.1.1.190 | - | -